Manihot_esculenta_SEED_model (dengxiao01/model_contorl): Lysine biosynthesis
Organism: Manihot esculenta
5 reactions and 6 genes.
The model file names no subsystems; reactions are grouped by the subsystem or pathway that their identifiers have in BiGG, VMH, KEGG or MetaCyc, so a group may be only a fragment of its pathway.

1. LL-2,6-Diaminoheptanedioate 2-epimerase (rxn01974_d0), EC 5.1.1.7
   LL-2,6-Diaminopimelate ⇌ meso-2,6-Diaminopimelate  (stroma_0)
   Genes: cassava4.1_009997m

2. meso 2 6 diaminoheptanedioate carboxy lyase L lysine forming d0 (rxn00313_d0), EC 4.1.1.20
   H+ + meso-2,6-Diaminopimelate → CO2 + L-Lysine  (stroma_0)
   Genes: cassava4.1_006432m

3. LL-2,6-diaminoheptanedioate:2-oxoglutarate aminotransferase (rxn07441_d0), EC 2.6.1.83
   2-Oxoglutarate + LL-2,6-Diaminopimelate ⇌ H2O + L-Glutamate + H+ + tetrahydrodipicolinate  (stroma_0)
   Genes: cassava4.1_022093m or cassava4.1_007234m

4. 2,3,4,5-Tetrahydrodipicolinate:NAD+ oxidoreductase (rxn02928_d0), EC 1.3.1.26
   NAD + tetrahydrodipicolinate ⇌ NADH + H+ + Dihydrodipicolinate  (stroma_0)
   Genes: cassava4.1_012764m or cassava4.1_012014m

5. 2,3,4,5-Tetrahydrodipicolinate:NADP+ oxidoreductase (rxn02929_d0), EC 1.3.1.26
   NADP + tetrahydrodipicolinate ⇌ NADPH + H+ + Dihydrodipicolinate  (stroma_0)
   Genes: cassava4.1_012764m or cassava4.1_012014m

Genes: cassava4.1_006432m, cassava4.1_009997m, cassava4.1_012764m, cassava4.1_012014m, cassava4.1_022093m, cassava4.1_007234m